PS_utrecht_gapfilled_RCH2-oxoglutarate (NJPBioInfoProjects/bf768_final_project_psimiae_database): Glycine, serine and threonine metabolism
Organism: an organism or community that the file does not name
7 reactions and 2 genes.
The model file names no subsystems; reactions are grouped by the subsystem or pathway that their identifiers have in BiGG, VMH, KEGG or MetaCyc, so a group may be only a fragment of its pathway.

1. L-serine ammonia-lyase (rxn00165_c0), EC 4.3.1.17, 4.3.1.19
   L-Serine → NH3 + Pyruvate  (cytosol)
   Genes: PS417_27010
   Rhea 19170, 19172; KEGG R00220; MetaNetX MNXR104339

2. D-Glycerate:NAD+ 2-oxidoreductase (rxn01011_c0), EC 1.1.1.26, 1.1.1.29, 1.1.1.81
   NAD + Glycerate ⇌ NADH + H+ + Hydroxypyruvate  (cytosol)
   Genes: PS417_04530
   Rhea 17907; KEGG R01388; MetaNetX MNXR141813, MNXR100325

3. ATP:L-aspartate 4-phosphotransferase (rxn00337_c0), EC 2.7.2.4
   L-Aspartate + ATP → ADP + 4-Phospho-L-aspartate  (cytosol)
   Rhea 23779; KEGG R00480; MetaNetX MNXR96085

4. L-Aspartate-4-semialdehyde:NADP+ oxidoreductase (phosphorylating) (rxn01643_c0), EC 1.2.1.11
   4-Phospho-L-aspartate + NADPH + H+ → NADP + L-Aspartate4-semialdehyde + Phosphate  (cytosol)
   Rhea 24287; KEGG R02291; MetaNetX MNXR96039

5. L-threonine ammonia-lyase (2-oxobutanoate-forming) (rxn00737_c0), EC 4.3.1.19
   L-Threonine → 2-Oxobutyrate + NH3  (cytosol)
   Rhea 22109, 22111; KEGG R00996; MetaNetX MNXR104714

6. 5,10-Methylenetetrahydrofolate:glycine hydroxymethyltransferase (rxn00692_c0), EC 2.1.2.1
   Tetrahydrofolate + L-Serine → Glycine + H2O + 5-10-Methylenetetrahydrofolate  (cytosol)
   Rhea 15484; KEGG R00945; MetaNetX MNXR139018, MNXR141852

7. Succinyl-CoA:glycine C-succinyl-transferase(decarboxylating) (rxn00599_c0), EC 2.3.1.37
   Glycine + H+ + Succinyl-CoA → CoA + 5-Aminolevulinate + CO2  (cytosol)
   Rhea 12924, 12922; KEGG R00830; MetaNetX MNXR95695

Genes: PS417_27010, PS417_04530